One subsystem of Generic genome-scale metabolic model of Homo sapiens (QuantitativeBiology/ai-hackathon-humangem), a genome-scale metabolic model of Homo sapiens: 155 reactions and 106 genes.

- benzo[a]pyrene + H+ + NADPH + O2 -> H2O + NADP+ + Benzo[A]Pyrene-2,3-Oxide in the cytosol. Unspecific Monooxygenase (EC 1.14.14.1), no gene assigned.
- H2O + Benzo[A]Pyrene-2,3-Oxide -> Benzo[A]Pyrene-2,3-Diol in the cytosol. Microsomal Epoxide Hydrolase (EC 3.3.2.9), encoded by EPHX2.
- benzo[a]pyrene + H+ + NADPH + O2 -> H2O + NADP+ + Benzo[A]Pyrene-2,3-Oxide in the endoplasmic reticulum. Unspecific Monooxygenase (EC 1.14.14.1), encoded by CYP3A43 or CYP2D6 or CYP3A5 or CYP2C18 or CYP2E1 or CYP2J2 or CYP1B1 or CYP2C9 or CYP2C8 or CYP1A1 or CYP1A2 or CYP4B1 or CYP3A4 or CYP3A7 or CYP2S1 or CYP4F11 or CYP4Z1 or CYP4F12 or CYP4F8 or CYP2B6 or CYP2F1 or CYP2A13 or CYP2A7 or CYP2A6.
- H2O + Benzo[A]Pyrene-2,3-Oxide -> Benzo[A]Pyrene-2,3-Diol in the endoplasmic reticulum. Microsomal Epoxide Hydrolase (EC 3.3.2.9), encoded by EPHX1.
- H2O + Benzo[A]Pyrene-2,3-Oxide -> Benzo[A]Pyrene-2,3-Diol in the peroxisome. Microsomal Epoxide Hydrolase (EC 3.3.2.9), encoded by EPHX2.
- benzo[a]pyrene-4,5-oxide + H2O -> 2 H+ + Benzo[A]Pyrene-4,5-Diol in the endoplasmic reticulum. Microsomal Epoxide Hydrolase (EC 3.3.2.9), encoded by EPHX1.
- benzo[a]pyrene-4,5-oxide + H2O -> 2 H+ + Benzo[A]Pyrene-4,5-Diol in the peroxisome. Microsomal Epoxide Hydrolase (EC 3.3.2.9), encoded by EPHX2.
- benzo[a]pyrene-9,10-oxide + H2O -> 2 H+ + Benzo[A]Pyrene-9,10-Diol in the endoplasmic reticulum. Microsomal Epoxide Hydrolase (EC 3.3.2.9), encoded by EPHX1.
- benzo[a]pyrene-9,10-oxide + H2O -> 2 H+ + Benzo[A]Pyrene-9,10-Diol in the peroxisome. Microsomal Epoxide Hydrolase (EC 3.3.2.9), encoded by EPHX2.
- 7,12-dimethylbenz[a]anthracene + H+ + NADPH + O2 -> H2O + NADP+ + 7,12-dimethylbenz[a]anthracene 3,4-oxide in the cytosol. Unspecific Monooxygenase (EC 1.14.14.1), encoded by CYP1B1.
- H2O + 7,12-dimethylbenz[a]anthracene 3,4-oxide -> trans-3,4-dihydro-3,4-dihydroxy-7,12-dimethylbenz[a]anthracene in the cytosol. Microsomal Epoxide Hydrolase (EC 3.3.2.9), encoded by EPHX1 or EPHX2.
- H+ + NADPH + O2 + trans-3,4-dihydro-3,4-dihydroxy-7,12-dimethylbenz[a]anthracene -> H2O + NADP+ + (1aalpha,2beta,3alpha,11calpha)-1a,2,3,11c-tetrahydro-6,11-dimethylbenzo[6,7]phenanthro[3,4-b]oxirene-2,3-diol in the cytosol. Unspecific Monooxygenase (EC 1.14.14.1), encoded by CYP1B1 or CYP1A1. PMID 8555413, 8674051.
- 7,12-dimethylbenz[a]anthracene + H+ + NADPH + O2 -> H2O + NADP+ + 7,12-dimethylbenz[a]anthracene 3,4-oxide in the endoplasmic reticulum. Unspecific Monooxygenase (EC 1.14.14.1), encoded by CYP3A43 or CYP2D6 or CYP3A5 or CYP2C18 or CYP2E1 or CYP2J2 or CYP1B1 or CYP2C9 or CYP2C8 or CYP1A1 or CYP1A2 or CYP4B1 or CYP3A4 or CYP3A7 or CYP2S1 or CYP4F11 or CYP4F12 or CYP4F8 or CYP2B6 or CYP2F1 or CYP2A13 or CYP2A7 or CYP2A6.
- H2O + 7,12-dimethylbenz[a]anthracene 3,4-oxide -> trans-3,4-dihydro-3,4-dihydroxy-7,12-dimethylbenz[a]anthracene in the endoplasmic reticulum. Microsomal Epoxide Hydrolase (EC 3.3.2.9), encoded by EPHX1.
- H+ + NADPH + O2 + trans-3,4-dihydro-3,4-dihydroxy-7,12-dimethylbenz[a]anthracene -> H2O + NADP+ + (1aalpha,2beta,3alpha,11calpha)-1a,2,3,11c-tetrahydro-6,11-dimethylbenzo[6,7]phenanthro[3,4-b]oxirene-2,3-diol in the endoplasmic reticulum. Unspecific Monooxygenase (EC 1.14.14.1), encoded by CYP3A43 or CYP2D6 or CYP3A5 or CYP2E1 or CYP2J2 or CYP1B1 or CYP2C9 or CYP2C8 or CYP1A1 or CYP1A2 or CYP4B1 or CYP3A4 or CYP3A7 or CYP2S1 or CYP4F11 or CYP4Z1 or CYP4F12 or CYP4F8 or CYP2B6 or CYP2F1 or CYP2A13 or CYP2A7 or CYP2A6.
- H2O + 7,12-dimethylbenz[a]anthracene 3,4-oxide -> trans-3,4-dihydro-3,4-dihydroxy-7,12-dimethylbenz[a]anthracene in the peroxisome. Microsomal Epoxide Hydrolase (EC 3.3.2.9), encoded by EPHX2.
- H+ + NADPH + O2 + Dibenzo[A,L]Pyrene -> H2O + NADP+ + Dibenzo[A,L]Pyrene-11,12-Epoxide in the cytosol. Unspecific Monooxygenase (EC 1.14.14.1), no gene assigned.
- H2O + Dibenzo[A,L]Pyrene-11,12-Epoxide -> Dibenzo[A,L]Pyrene-11,12-Diol in the cytosol. Microsomal Epoxide Hydrolase (EC 3.3.2.9), encoded by EPHX2.
- NADPH + O2 + Dibenzo[A,L]Pyrene-11,12-Diol -> H+ + H2O + NADP+ + Dibenzo[A,L]Pyrene-11,12-Diol-13,14-Epoxide in the cytosol. Unspecific Monooxygenase (EC 1.14.14.1), no gene assigned.
- H+ + NADPH + O2 + Dibenzo[A,L]Pyrene -> H2O + NADP+ + Dibenzo[A,L]Pyrene-11,12-Epoxide in the endoplasmic reticulum. Unspecific Monooxygenase (EC 1.14.14.1), encoded by CYP3A43 or CYP2D6 or CYP3A5 or CYP2C18 or CYP2E1 or CYP2J2 or CYP1B1 or CYP2C9 or CYP2C8 or CYP1A1 or CYP1A2 or CYP4B1 or CYP3A4 or CYP3A7 or CYP2S1 or CYP4F11 or CYP4Z1 or CYP4F12 or CYP4F8 or CYP2B6 or CYP2F1 or CYP2A13 or CYP2A7 or CYP2A6.
- H2O + Dibenzo[A,L]Pyrene-11,12-Epoxide -> Dibenzo[A,L]Pyrene-11,12-Diol in the endoplasmic reticulum. Microsomal Epoxide Hydrolase (EC 3.3.2.9), encoded by EPHX1.
- NADPH + O2 + Dibenzo[A,L]Pyrene-11,12-Diol -> H+ + H2O + NADP+ + Dibenzo[A,L]Pyrene-11,12-Diol-13,14-Epoxide in the endoplasmic reticulum. Unspecific Monooxygenase (EC 1.14.14.1), encoded by CYP3A43 or CYP2D6 or CYP3A5 or CYP2C18 or CYP2E1 or CYP2J2 or CYP1B1 or CYP2C9 or CYP2C8 or CYP1A1 or CYP1A2 or CYP4B1 or CYP3A4 or CYP3A7 or CYP2S1 or CYP4F11 or CYP4Z1 or CYP4F12 or CYP4F8 or CYP2B6 or CYP2F1 or CYP2A13 or CYP2A7 or CYP2A6.
- H2O + Dibenzo[A,L]Pyrene-11,12-Epoxide -> Dibenzo[A,L]Pyrene-11,12-Diol in the peroxisome. Microsomal Epoxide Hydrolase (EC 3.3.2.9), encoded by EPHX2.
- H2O + hypochlorite <-> chloride + H+ + H2O2 in the cytosol. chloride:hydrogen-peroxide oxidoreductase (hypochlorite-forming) (EC 1.11.1.7), encoded by PRDX6 or EPX or LPO. PMID 10753880.
- H+ + hypochlorite + nitrite <-> H2O + nitryl-chloride in the cytosol. peroxidase (hypochlorite) (EC 1.11.1.7), encoded by EPX or PXDN or LPO. PMID 9450756.
- benzo[a]pyrene + H+ + NADPH + O2 -> benzo[a]pyrene-9,10-oxide + H2O + NADP+ in the cytosol. Benzpyrene, NADPH:oxygen oxidoreductase (RH-hydroxylating or -epoxidizing) (EC 1.14.14.1), encoded by CYP3A43 or CYP3A5 or CYP2C18 or CYP1B1 or CYP2C9 or CYP2C8 or CYP1A1 or CYP3A4 or CYP3A7 or CYP2C19.
- benzo[a]pyrene-9,10-oxide + H2O -> 2 H+ + Benzo[A]Pyrene-9,10-Diol in the cytosol. Microsomal Epoxide Hydrolase (EC 3.3.2.9), encoded by EPHX2.
- benzo[a]pyrene-9,10-oxide -> 9-hydroxybenzo[a]pyrene in the cytosol. benzo[a]pyrene-9,10-oxide to 9-hydroxybenzo[a]pyrene conversion, no gene assigned.
- 9-hydroxybenzo[a]pyrene + H+ + NADPH + O2 -> 9-hydroxybenzo[a]pyrene-4,5-oxide + H2O + NADP+ in the cytosol. cytochrome P450 (9-hydroxybenzo[a]pyrene) (EC 1.14.14.1), encoded by CYP3A43 or CYP3A5 or CYP2C18 or CYP1B1 or CYP2C9 or CYP2C8 or CYP1A1 or CYP3A4 or CYP3A7 or CYP2C19.
- benzo[a]pyrene + H+ + NADPH + O2 -> benzo[a]pyrene-7,8-oxide + H2O + NADP+ in the cytosol. Benzpyrene,NADPH:oxygen oxidoreductase (RH-hydroxylating or -epoxidizing) (EC 1.14.14.1), encoded by CYP3A43 or CYP3A5 or CYP2C18 or CYP1B1 or CYP2C9 or CYP2C8 or CYP1A1 or CYP3A4 or CYP3A7 or CYP2C19.
- benzo[a]pyrene-7,8-oxide + H2O <-> benzo[a]pyrene-7,8-diol in the cytosol. benzo[a]pyrene-7,8-oxide hydrolase (EC 3.3.2.9), encoded by EPHX1.
- benzo[a]pyrene-7,8-diol + GSH + H+ -> 7,8-dihydro-7-hydroxy-8-S-glutathionyl-benzo[a]pyrene + H2O in the cytosol. 7,8-dihydro-7-hydroxy-8-S-glutathionyl-benzo[a]pyrene hydrolase (EC 2.5.1.18), encoded by MGST1 or GSTO2 or GSTP1 or MGST2 or GSTM1 or GSTM5 or GSTM3 or MGST3 or GSTO1 or GSTM4 or GSTA4 or GSTA3 or GSTA5 or GSTK1 or GSTM2 or GSTA1 or GSTA2.
- benzo[a]pyrene-7,8-diol + H+ + NADPH + O2 -> benzo[a]pyrene-7,8-dihydrodiol-9,10-oxide + H2O + NADP+ in the cytosol. cytochrome P450 (benzo[a]pyrene-7,8-diol) (EC 1.14.14.1), encoded by CYP3A43 or CYP3A5 or CYP2C18 or CYP1B1 or CYP2C9 or CYP2C8 or CYP1A1 or CYP3A4 or CYP3A7 or CYP2C19.
- benzo[a]pyrene + H+ + NADPH + O2 -> benzo[a]pyrene-4,5-oxide + H2O + NADP+ in the cytosol. benzpyrene,NADPH:oxygen oxidoreductase (RH-hydroxylating or -epoxidizing) (EC 1.14.14.1), encoded by CYP3A43 or CYP3A5 or CYP2C18 or CYP1B1 or CYP2C9 or CYP2C8 or CYP1A1 or CYP3A4 or CYP3A7 or CYP2C19.
- benzo[a]pyrene-4,5-oxide + H2O -> 2 H+ + Benzo[A]Pyrene-4,5-Diol in the cytosol. Microsomal Epoxide Hydrolase (EC 3.3.2.9), encoded by EPHX2.
- 4,5-dihydro-4-hydroxy-5-S-glutathionyl-benzo[a]pyrene <-> benzo[a]pyrene-4,5-oxide + GSH + H+ in the cytosol. glutathione transferase (EC 2.5.1.18), encoded by MGST1 or GSTO2 or GSTP1 or MGST2 or GSTM1 or GSTM5 or GSTM3 or MGST3 or GSTO1 or GSTM4 or GSTA4 or GSTA3 or GSTA5 or GSTK1 or GSTM2 or GSTA1 or GSTA2.
- (1R,2S)-naphthalene 1,2-oxide + GSH -> (1R)-hydroxy-(2R)-glutathionyl-1,2-dihydronaphthalene + H+ in the cytosol. glutathione transferase (EC 2.5.1.18), encoded by MGST1 or GSTO2 or GSTP1 or MGST2 or GSTM1 or GSTM5 or GSTM3 or MGST3 or GSTO1 or GSTM4 or GSTA4 or GSTA3 or GSTA5 or GSTK1 or GSTM2 or GSTA1 or GSTA2.
- (1S,2R)-naphthalene 1,2-oxide + GSH -> (1S)-hydroxy-(2S)-glutathionyl-1,2-dihydronaphthalene + H+ in the cytosol. glutathione transferase (EC 2.5.1.18), encoded by MGST1 or GSTO2 or GSTP1 or MGST2 or GSTM1 or GSTM5 or GSTM3 or MGST3 or GSTO1 or GSTM4 or GSTA4 or GSTA3 or GSTA5 or GSTK1 or GSTM2 or GSTA1 or GSTA2.
- aflatoxin B1-exo-8,9-epoxide + GSH + H+ -> aflatoxin B1-exo-8,9-epoxide-GSH in the cytosol. glutathione-S-transferase (EC 2.5.1.18), encoded by MGST1 or GSTO2 or GSTP1 or MGST2 or GSTM1 or GSTM5 or GSTM3 or MGST3 or GSTO1 or GSTM4 or GSTA4 or GSTA3 or GSTA5 or GSTK1 or GSTM2 or GSTA1 or GSTA2.
- GSH + trichloroethene -> chloride + H+ + S-(1,2-dichlorovinyl)glutathione in the cytosol. trichloroethene:glutathione S-(1,2-dichlorovinyl)transferase (EC 2.5.1.18), encoded by MGST1 or GSTO2 or GSTP1 or MGST2 or GSTM1 or GSTM5 or GSTM3 or MGST3 or GSTO1 or GSTM4 or GSTA4 or GSTA3 or GSTA5 or GSTK1 or GSTM2 or GSTA1 or GSTA2.
- bromobenzene-3,4-oxide + GSH + H+ -> 3,4-dihydro-3-hydroxy-4-S-glutathionyl bromobenzene in the cytosol. glutathione transferase (bromobenzene-3,4-oxide) (EC 2.5.1.18), encoded by MGST1 or GSTO2 or GSTP1 or MGST2 or GSTM1 or GSTM5 or GSTM3 or MGST3 or GSTO1 or GSTM4 or GSTA4 or GSTA3 or GSTA5 or GSTK1 or GSTM2 or GSTA1 or GSTA2.
- bromobenzene-2,3-oxide + GSH + H+ -> 2,3-dihydro-2-S-glutathionyl-3-hydroxy bromobenzene in the cytosol. glutathione transferase (bromobenzene-2,3-oxide) (EC 2.5.1.18), encoded by MGST1 or GSTO2 or GSTP1 or MGST2 or GSTM1 or GSTM5 or GSTM3 or MGST3 or GSTO1 or GSTM4 or GSTA4 or GSTA3 or GSTA5 or GSTK1 or GSTM2 or GSTA1 or GSTA2.
- 1-nitronaphthalene-5,6-oxide + GSH + H+ -> 1-nitro-5-hydroxy-6-glutathionyl-5,6-dihydronaphthalene in the cytosol. glutathione transferase (EC 2.5.1.18), encoded by MGST1 or GSTO2 or GSTP1 or MGST2 or GSTM1 or GSTM5 or GSTM3 or MGST3 or GSTO1 or GSTM4 or GSTA4 or GSTA3 or GSTA5 or GSTK1 or GSTM2 or GSTA1 or GSTA2.
- 1-nitronaphthalene-5,6-oxide + GSH + H+ -> 1-nitro-5-glutathionyl-6-hydroxy-5,6-dihydronaphthalene in the cytosol. glutathione transferase (EC 2.5.1.18), encoded by MGST1 or GSTO2 or GSTP1 or MGST2 or GSTM1 or GSTM5 or GSTM3 or MGST3 or GSTO1 or GSTM4 or GSTA4 or GSTA3 or GSTA5 or GSTK1 or GSTM2 or GSTA1 or GSTA2.
- 1-nitronaphthalene-7,8-oxide + GSH + H+ -> 1-nitro-7-hydroxy-8-glutathionyl-7,8-dihydronaphthalene in the cytosol. glutathione transferase (EC 2.5.1.18), encoded by MGST1 or GSTO2 or GSTP1 or MGST2 or GSTM1 or GSTM5 or GSTM3 or MGST3 or GSTO1 or GSTM4 or GSTA4 or GSTA3 or GSTA5 or GSTK1 or GSTM2 or GSTA1 or GSTA2.
- 1-nitronaphthalene-7,8-oxide + GSH + H+ -> 1-nitro-7-glutathionyl-8-hydroxy-7,8-dihydronaphthalene in the cytosol. glutathione transferase (EC 2.5.1.18), encoded by MGST1 or GSTO2 or GSTP1 or MGST2 or GSTM1 or GSTM5 or GSTM3 or MGST3 or GSTO1 or GSTM4 or GSTA4 or GSTA3 or GSTA5 or GSTK1 or GSTM2 or GSTA1 or GSTA2.
- 2,2-dichloroacetaldehyde + GSH + H+ -> S-(2,2-dichloro-1-hydroxy)ethyl glutathione in the cytosol. glutathione transferase (2,2-dichloroacetaldehyde) (EC 2.5.1.18), encoded by MGST1 or GSTO2 or GSTP1 or MGST2 or GSTM1 or GSTM5 or GSTM3 or MGST3 or GSTO1 or GSTM4 or GSTA4 or GSTA3 or GSTA5 or GSTK1 or GSTM2 or GSTA1 or GSTA2.
- 1,1-dichloroethylene epoxide + GSH -> 2-(S-glutathionyl)acetyl chloride + chloride + H+ in the cytosol. glutathione transferase (EC 2.5.1.18), encoded by MGST1 or GSTO2 or GSTP1 or MGST2 or GSTM1 or GSTM5 or GSTM3 or MGST3 or GSTO1 or GSTM4 or GSTA4 or GSTA3 or GSTA5 or GSTK1 or GSTM2 or GSTA1 or GSTA2.
- 2-(S-glutathionyl)acetyl chloride + GSH -> 2-(S-glutathionyl)acetyl glutathione + chloride + H+ in the cytosol. glutathione transferase (EC 2.5.1.18), encoded by MGST1 or GSTO2 or GSTP1 or MGST2 or GSTM1 or GSTM5 or GSTM3 or MGST3 or GSTO1 or GSTM4 or GSTA4 or GSTA3 or GSTA5 or GSTK1 or GSTM2 or GSTA1 or GSTA2.
- 2-(S-glutathionyl)acetyl glutathione + H2O -> 2-S-glutathionyl acetate + GSH in the cytosol. 2-(S-glutathionyl)acetyl glutathione hydrolysis, no gene assigned.
- chloroacetyl chloride + GSH -> chloride + H+ + S-(2-chloroacetyl)glutathione in the cytosol. chloroacetyl-chloride:glutathione S-chloroacetyltransferase (EC 2.5.1.18), encoded by MGST1 or GSTO2 or GSTP1 or MGST2 or GSTM1 or GSTM5 or GSTM3 or MGST3 or GSTO1 or GSTM4 or GSTA4 or GSTA3 or GSTA5 or GSTK1 or GSTM2 or GSTA1 or GSTA2.
- 2-bromoacetaldehyde + GSH -> 2 H+ + bromide + S-(formylmethyl)glutathione in the cytosol. 2-bromoacetaldehyde:glutathione S-(formylmethyl)transferase (EC 2.5.1.18), encoded by MGST1 or GSTO2 or GSTP1 or MGST2 or GSTM1 or GSTM5 or GSTM3 or MGST3 or GSTO1 or GSTM4 or GSTA4 or GSTA3 or GSTA5 or GSTK1 or GSTM2 or GSTA1 or GSTA2.
- 3 H+ + S-(formylmethyl)glutathione -> S-(2-hydroxyethyl)glutathione in the cytosol. S-(formylmethyl)glutathione to S-(2-hydroxyethyl)glutathione conversion, no gene assigned.
- 1,2-dibromoethane + GSH -> glutathione episulfonium ion + 2 H+ + 2 bromide in the cytosol. 1,2-dibromoethane:glutathione ethylenetransferase (episulfonium-forming) (EC 2.5.1.18), encoded by MGST1 or GSTO2 or GSTP1 or MGST2 or GSTT2B or GSTM1 or GSTM5 or GSTM3 or MGST3 or GSTO1 or GSTM4 or GSTA4 or GSTA3 or GSTA5 or GSTK1 or GSTM2 or GSTA1 or GSTA2.
- glutathione episulfonium ion + H2O -> S-(2-hydroxyethyl)glutathione in the cytosol. glutathione episulfonium ion hydrolysis, no gene assigned.
- 2-(S-glutathionyl)acetyl chloride + H2O -> 2-S-glutathionyl acetate + chloride + H+ in the cytosol. 2-(S-glutathionyl)acetyl chloride hydrolysis, no gene assigned.
- H+ + NADPH + naphthalene + O2 -> (1R,2S)-naphthalene 1,2-oxide + H2O + NADP+ in the cytosol. naphthalene, NADPH:oxygen oxidoreductase (RH-hydroxylating or -epoxidizing) (EC 1.14.14.1), encoded by CYP3A43 or CYP3A5 or CYP2C18 or CYP1B1 or CYP2C9 or CYP2C8 or CYP1A1 or CYP3A4 or CYP3A7 or CYP2C19.
- (1R,2S)-naphthalene 1,2-oxide + H2O -> 1,2-dihydronaphthalene-1,2-diol in the cytosol. (1R,2S)-naphthalene 1,2-oxide hydrolase (EC 3.3.2.9), encoded by EPHX1.
- 1,2-dihydronaphthalene-1,2-diol + NADP+ -> H+ + NADPH + naphthalene-1,2-diol in the cytosol. 1,2-Dihydronaphthalene-1,2-diol dehydrogenase (EC 1.3.1.20), encoded by DHDH or AKR1C2 or AKR1C1 or AKR1C3 or AKR1C4.
- naphthalene-1,2-diol -> 1,2-naphthoquinone + 2 H+ in the cytosol. naphthalene-1,2-diol to 1,2-naphthoquinone conversion, no gene assigned.
- 1,2-dihydronaphthalene-1,2-diol + H+ + NADPH + O2 -> 1,2-dihydroxy-3,4-epoxy-1,2,3,4-tetrahydronaphthalene + H2O + NADP+ in the cytosol. 1,2-dihydronaphthalene-1,2-diol hydroxylation, no gene assigned.
- (1R,2S)-naphthalene 1,2-oxide -> 1-naphthol in the cytosol. (1R,2S)-naphthalene 1,2-oxide to 1-naphthol conversion, no gene assigned.
- 1-naphthol + H+ + NADPH + O2 -> 1,4-dihydroxynaphthalene + H2O + NADP+ in the cytosol. 1-naphthol hydroxylation, no gene assigned.
- 1,4-dihydroxynaphthalene -> 1,4-naphthoquinone + 2 H+ in the cytosol. 1,4-dihydroxynaphthalene to 1,4-naphthoquinone conversion, no gene assigned.
- (1R,2S)-naphthalene 1,2-oxide -> 2-naphthol in the cytosol. (1R,2S)-naphthalene 1,2-oxide to 2-naphthol conversion, no gene assigned.
- 2-naphthol + H+ + NADPH + O2 -> H2O + NADP+ + naphthalene-1,2-diol in the cytosol. beta-Naphthol, NADPH:oxygen oxidoreductase (RH-hydroxylating or -epoxidizing), no gene assigned.
- H+ + NADPH + naphthalene + O2 -> (1S,2R)-naphthalene 1,2-oxide + H2O + NADP+ in the cytosol. Naphthalene, NADPH:oxygen oxidoreductase (RH-hydroxylating or -epoxidizing) (EC 1.14.14.1), encoded by CYP3A43 or CYP3A5 or CYP2C18 or CYP1B1 or CYP2C9 or CYP2C8 or CYP1A1 or CYP3A4 or CYP3A7 or CYP2C19.
- (1S,2R)-naphthalene 1,2-oxide + H2O -> 1,2-dihydronaphthalene-1,2-diol in the cytosol. (1S,2R)-naphthalene 1,2-oxide hydrolase (EC 3.3.2.9), encoded by EPHX1.
- (1S,2R)-naphthalene 1,2-oxide -> 1-naphthol in the cytosol. (1S,2R)-naphthalene 1,2-oxide to 1-naphthol conversion, no gene assigned.
- (1S,2R)-naphthalene 1,2-oxide -> 2-naphthol in the cytosol. (1S,2R)-naphthalene 1,2-oxide to 2-naphthol conversion, no gene assigned.
- aflatoxin B1 + H+ + NADPH + O2 -> aflatoxin Q1 + H2O + NADP+ in the cytosol. unspecific monooxygenase (aflatoxin B1) (EC 1.14.14.1), encoded by CYP3A43 or CYP3A5 or CYP2C18 or CYP1B1 or CYP2C9 or CYP2C8 or CYP1A1 or CYP3A4 or CYP3A7 or CYP2C19.
- aflatoxin B1 + H+ + NADPH + O2 -> aflatoxin M1 + H2O + NADP+ in the cytosol. cytochrome P450 (aflatoxin B1) (EC 1.14.14.1), encoded by CYP1A2.
- aflatoxin M1 + H+ + NADPH + O2 <-> aflatoxin M1-8,9-epoxide + H2O + NADP+ in the cytosol. unspecific monooxygenase (aflatoxin M1) (EC 1.14.14.1), encoded by CYP3A43 or CYP3A5 or CYP1B1 or CYP2C9 or CYP2C8 or CYP1A1 or CYP3A4 or CYP3A7 or CYP2C19.
- aflatoxin B1 + H+ + NADPH + O2 -> aflatoxin B1-endo-8,9-epoxide + H2O + NADP+ in the cytosol. cytochrome P450 (aflatoxin B1) (EC 1.14.14.1), encoded by CYP1A2.
- aflatoxin B1 + H+ + NADPH + O2 -> aflatoxin B1-exo-8,9-epoxide + H2O + NADP+ in the cytosol. unspecific monooxygenase (aflatoxin B1) (EC 1.14.14.1), encoded by CYP3A43 or CYP3A5 or CYP1B1 or CYP2C9 or CYP2C8 or CYP1A1 or CYP3A4 or CYP3A7 or CYP2C19.
- aflatoxin B1-exo-8,9-epoxide + H2O -> aflatoxin B1 diol in the cytosol. epoxide hydrolase (EC 3.3.2.9), encoded by EPHX1.
- aflatoxin B1 diol -> aflatoxin B1 dialdehyde + H+ in the cytosol. aflatoxin B1 diol to aflatoxin B1 dialdehyde conversion, no gene assigned.
- aflatoxin B1 dialdehyde + 2 H+ -> 1,2,3,4-tetrahydro-alpha,7-dihydroxy-beta-(hydroxymethyl)-9-methoxy-3,4-dioxocyclopenta[c][1]benzopyran-6-propanal in the cytosol. D-arabinitol 4-dehydrogenase (aflatoxin B1 dialdehyde) (EC 1.1.1.11), encoded by AKR7A2 or AKR7A3.
- 1,2,3,4-tetrahydro-alpha,7-dihydroxy-beta-(hydroxymethyl)-9-methoxy-3,4-dioxocyclopenta[c][1]benzopyran-6-propanal + 3 H+ -> 6-[2,3-dihydroxy-1-(hydroxymethyl)propyl]-1,2-dihydro-7-hydroxy-9-methoxy-cyclopenta[c][1]benzopyran-3,4-dione in the cytosol. D-arabinitol 4-dehydrogenase (EC 1.1.1.11), encoded by AKR7A2 or AKR7A3.
- aflatoxin B1 dialdehyde + 2 H+ -> alpha-(1,2-dihydroxyethyl)-1,2,3,4-tetrahydro-7-hydroxy-9-methoxy-3,4-dioxocyclopenta[c][1]benzopyran-6-acetaldehyde in the cytosol. D-arabinitol 4-dehydrogenase (aflatoxin B1 dialdehyde) (EC 1.1.1.11), encoded by AKR7A2 or AKR7A3.
- alpha-(1,2-dihydroxyethyl)-1,2,3,4-tetrahydro-7-hydroxy-9-methoxy-3,4-dioxocyclopenta[c][1]benzopyran-6-acetaldehyde + 3 H+ -> 6-[2,3-dihydroxy-1-(hydroxymethyl)propyl]-1,2-dihydro-7-hydroxy-9-methoxy-cyclopenta[c][1]benzopyran-3,4-dione in the cytosol. D-arabinitol 4-dehydrogenase (EC 1.1.1.11), encoded by AKR7A2 or AKR7A3.
- H+ + NADPH + O2 + trichloroethene -> H2O + NADP+ + TAG epoxide in the cytosol. trichloroethene, NADPH:oxygen oxidoreductase (RH-hydroxylating or -epoxidizing) (EC 1.14.14.1), encoded by CYP3A43 or CYP3A5 or CYP2C18 or CYP1B1 or CYP2C9 or CYP2C8 or CYP1A1 or CYP3A4 or CYP3A7 or CYP2C19.
- TAG epoxide -> dichloroacetyl chloride in the cytosol. TAG epoxide to dichloroacetyl chloride conversion, no gene assigned.
- dichloroacetyl chloride + 2 NADPH + O2 -> chloride + dichloroacetate + H2O + 2 NADP+ in the cytosol. dichloroacetyl chloride hydroxylation, no gene assigned.
- H+ + NADPH + O2 + trichloroethene -> chloral + H2O + NADP+ in the cytosol. trichloroethene, NADPH:oxygen oxidoreductase (RH-hydroxylating or -epoxidizing) (EC 1.14.14.1), encoded by CYP3A43 or CYP3A5 or CYP2C18 or CYP1B1 or CYP2C9 or CYP2C8 or CYP1A1 or CYP3A4 or CYP3A7 or CYP2C19.
- chloral + H2O -> chloral hydrate in the cytosol. chloral hydrolysis, no gene assigned.
- chloral hydrate + NAD+ -> 2 H+ + NADH + trichloroacetate in the cytosol. Chloral:NAD(P)+ oxidoreductase (EC 1.2.1.5), encoded by ALDH3B1 or ALDH3A1 or ALDH3B2 or ALDH1A3.
- NADPH + trichloroacetate -> chloride + dichloroacetate + NADP+ in the cytosol. trichloroacetate reduction, no gene assigned.
- chloral hydrate + H+ + NADH -> H2O + NAD+ + trichloroethanol in the cytosol. trichloroethanol:NAD+ oxidoreductase (EC 1.1.1.1), encoded by ADH6 or ADH1A or ADH7 or ADH5 or ADH4 or ADH1C.
- H+ + 2 NADPH + 2 O2 + trichloroethanol -> 3 H2O + 2 NADP+ + trichloroacetate in the cytosol. trichloroethanol, NADPH:oxygen oxidoreductase (RH-hydroxylating or -epoxidizing) (EC 1.14.14.1), encoded by CYP3A43 or CYP3A5 or CYP2C18 or CYP1B1 or CYP2C9 or CYP2C8 or CYP1A1 or CYP3A4 or CYP3A7 or CYP2C19.
- trichloroethanol + UDP-glucuronate -> H+ + trichloroethanol glucuronide + UDP in the cytosol. UDP-glucuronate beta-D-glucuronosyltransferase (EC 2.4.1.17), encoded by UGT2B10 or UGT2A3 or UGT2B28 or UGT3A1 or UGT2B4 or UGT1A6 or UGT3A2 or UGT2B7 or UGT2A1 or UGT2B15 or UGT2B17 or UGT2B11 or UGT1A5 or UGT1A9 or UGT1A1 or UGT1A8 or UGT1A10 or UGT1A3 or UGT1A7 or UGT1A4.
- bromobenzene + H+ + NADPH + O2 -> bromobenzene-3,4-oxide + H2O + NADP+ in the cytosol. bromobenzene, NADPH:oxygen oxidoreductase (RH-hydroxylating or -epoxidizing) (EC 1.14.14.1), encoded by CYP3A43 or CYP3A5 or CYP2C18 or CYP1B1 or CYP2C9 or CYP2C8 or CYP1A1 or CYP3A4 or CYP3A7 or CYP2C19.
- bromobenzene-3,4-oxide + H2O -> bromobenzene-3,4-dihydrodiol in the cytosol. bromobenzene-3,4-oxide hydrolase (EC 3.3.2.9), encoded by EPHX1.
- bromobenzene-3,4-dihydrodiol -> 4-bromocatechol + 2 H+ in the cytosol. bromobenzene-3,4-dihydrodiol to 4-bromocatechol conversion, no gene assigned.
- 4-bromocatechol -> 4-bromo-3,5-cyclohexadiene-1,2-dione + 2 H+ in the cytosol. 4-bromocatechol to 4-bromo-3,5-cyclohexadiene-1,2-dione conversion, no gene assigned.
- bromobenzene-3,4-oxide -> 4-bromophenol in the cytosol. bromobenzene-3,4-oxide to 4-bromophenol conversion, no gene assigned. PMID 6144485.
- 4-bromophenol + H+ + NADPH + O2 -> 4-bromophenol-2,3-epoxide + H2O + NADP+ in the cytosol. 4-bromophenol, NADPH:oxygen oxidoreductase (RH-hydroxylating or -epoxidizing) (EC 1.14.14.1), encoded by CYP2E1.
- 4-bromophenol-2,3-epoxide -> 4-bromocatechol in the cytosol. 4-bromophenol-2,3-epoxide to 4-bromocatechol conversion, no gene assigned. PMID 6145555.
- bromobenzene + H+ + NADPH + O2 <-> bromobenzene-2,3-oxide + H2O + NADP+ in the cytosol. bromobenzene, NADPH:oxygen oxidoreductase (RH-hydroxylating or -epoxidizing) (EC 1.14.14.1), encoded by CYP3A43 or CYP3A5 or CYP2C18 or CYP1B1 or CYP2C9 or CYP2C8 or CYP1A1 or CYP3A4 or CYP3A7 or CYP2C19.
- 2-bromophenol <-> bromobenzene-2,3-oxide in the cytosol. 2-bromophenol to bromobenzene-2,3-oxide conversion, no gene assigned.
- bromobenzene-2,3-oxide + H2O -> bromobenzene-2,3-dihydrodiol in the cytosol. bromobenzene-2,3-oxide hydrolase (EC 3.3.2.9), encoded by EPHX1.
- 7,12-dimethylbenz[a]anthracene + H+ + NADPH + O2 -> 7-hydroxymethyl-12-methylbenz[a]anthracene + H2O + NADP+ in the cytosol. unspecific monooxygenase (7,12-dimethylbenz[a]anthracene) (EC 1.14.14.1), encoded by CYP3A43 or CYP3A5 or CYP1B1 or CYP2C9 or CYP2C8 or CYP1A1 or CYP3A4 or CYP3A7 or CYP2C19.
- 7-hydroxymethyl-12-methylbenz[a]anthracene + PAPS -> 7-hydroxymethyl-12-methylbenz[a]anthracene sulfate + PAP in the cytosol. sulfotransferase (EC 2.8.2.14), encoded by SULT2A1.
- 7,12-dimethylbenz[a]anthracene + H+ + NADPH + O2 -> 7,12-dimethylbenz[a]anthracene 5,6-oxide + H2O + NADP+ in the cytosol. unspecific monooxygenase (7,12-dimethylbenz[a]anthracene) (EC 1.14.14.1), encoded by CYP3A43 or CYP3A5 or CYP2C18 or CYP1B1 or CYP2C9 or CYP2C8 or CYP1A1 or CYP3A4 or CYP3A7 or CYP2C19.
- 7,12-dimethylbenz[a]anthracene 5,6-oxide + H2O -> trans-5,6-dihydro-5,6-dihydroxy-7,12-dimethylbenz[a]anthracene in the cytosol. microsomal epoxide hydrolase (EC 3.3.2.9), encoded by EPHX1.
- 4-(n-nitrosomethylamino)-1-(3-pyridyl)-1-butanone + H+ + NADPH -> 4-(methylnitrosamino)-1-(3-pyridyl)-1-butanol + NADP+ in the cytosol. carbonyl reductase (EC 1.1.1.146, 1.1.1.184, 1.3.1.20), encoded by DHDH or AKR1C2 or CBR1 or CBR3 or AKR1C1 or AKR1C3 or AKR1C4.
- 4-(methylnitrosamino)-1-(3-pyridyl)-1-butanol + H+ + NADPH + O2 -> 1-(methylnitrosoamino)-4-(3-pyridinyl)-1,4-butanediol + H2O + NADP+ in the cytosol. cytochrome P450 (4-(methylnitrosamino)-1-(3-pyridyl)-1-butanol) (EC 1.14.14.1), encoded by CYP2A13.
- 1-(methylnitrosoamino)-4-(3-pyridinyl)-1,4-butanediol -> 5-(3-pyridyl)-2-hydroxytetrahydrofuran + N-nitrosomethanamine in the cytosol. 1-(methylnitrosoamino)-4-(3... to 5-(3-pyridyl)-2-hydroxytetrahyd... conversion, no gene assigned.
- 5-(3-pyridyl)-2-hydroxytetrahydrofuran + NADPH + O2 -> gamma-hydroxy-3-pyridinebutanoate + H2O + NADP+ in the cytosol. 5-(3-pyridyl)-2-hydroxytetrahydrofuran hydroxylation, no gene assigned.
- 4-(methylnitrosamino)-1-(3-pyridyl)-1-butanol + H+ + NADPH + O2 -> alpha-[3-[(hydroxymethyl)nitrosoamino]propyl]-3-pyridinemethanol + H2O + NADP+ in the cytosol. cytochrome P450 (4-(methylnitrosamino)-1-(3-pyridyl)-1-butanol) (EC 1.14.14.1), encoded by CYP2A13.
- alpha-[3-[(hydroxymethyl)nitrosoamino]propyl]-3-pyridinemethanol -> alpha-[3-(nitrosoamino)propyl]-3-pyridinemethanol + formaldehyde in the cytosol. alpha-[3-[(hydroxymethyl)nitros... to alpha-[3-(nitrosoamino)propyl]... conversion, no gene assigned.
- alpha-[3-(nitrosoamino)propyl]-3-pyridinemethanol -> 1-(3-pyridinyl)-1,4-butanediol + nitrogen in the cytosol. alpha-[3-(nitrosoamino)propyl]... to 1-(3-pyridinyl)-1,4-butanediol conversion, no gene assigned.
- 1-(3-pyridinyl)-1,4-butanediol + NADPH + O2 -> gamma-hydroxy-3-pyridinebutanoate + 2 H+ + H2O + NADP+ in the cytosol. 1-(3-pyridinyl)-1,4-butanediol hydroxylation, no gene assigned.
- 4-(methylnitrosamino)-1-(3-pyridyl)-1-butanol + UDP-glucuronate -> 4-(methylnitrosamino)-1-(3-pyridyl)-1-butanol glucuronide + UDP in the cytosol. glucuronosyltransferase (4-(methylnitrosamino)-1-(3-pyridyl)-1-butanol) (EC 2.4.1.17), encoded by UGT2B10 or UGT2A3 or UGT2B28 or UGT3A1 or UGT2B4 or UGT1A6 or UGT3A2 or UGT2B7 or UGT2A1 or UGT2B15 or UGT2B17 or UGT2B11 or UGT1A5 or UGT1A9 or UGT1A1 or UGT1A8 or UGT1A10 or UGT1A3 or UGT1A7 or UGT1A4.
- 4-(methylnitrosamino)-1-(3-pyridyl)-1-butanol + UDP-glucuronate -> NNAL-N-glucuronide + UDP in the cytosol. glucuronosyltransferase (4-(methylnitrosamino)-1-(3-pyridyl)-1-butanol) (EC 2.4.1.17), encoded by UGT2B10 or UGT2A3 or UGT2B28 or UGT3A1 or UGT2B4 or UGT1A6 or UGT3A2 or UGT2B7 or UGT2A1 or UGT2B15 or UGT2B17 or UGT2B11 or UGT1A5 or UGT1A9 or UGT1A1 or UGT1A8 or UGT1A10 or UGT1A3 or UGT1A7 or UGT1A4.
- 4-(methylnitrosamino)-1-(3-pyridyl)-1-butanol + H+ + NADPH + O2 -> 4-(methylnitrosamino)-1-(3-pyridyl-N-oxide)-1-butanol + H2O + NADP+ in the cytosol. 4-(methylnitrosamino)-1-(3-pyridyl)-1-butanol hydroxylation, no gene assigned.
- 4-(n-nitrosomethylamino)-1-(3-pyridyl)-1-butanone + H+ + NADPH + O2 -> 4-[(hydroxymethyl)nitrosoamino]-1-(3-pyridinyl)-1-butanone + H2O + NADP+ in the cytosol. unspecific monooxygenase (4-(n-nitrosomethylamino)-1-(3-pyridyl)-1-butanone) (EC 1.14.14.1), encoded by CYP3A43 or CYP3A5 or CYP2C18 or CYP1B1 or CYP2C9 or CYP2C8 or CYP1A1 or CYP3A4 or CYP3A7 or CYP2C19.
- 4-[(hydroxymethyl)nitrosoamino]-1-(3-pyridinyl)-1-butanone -> 4-(nitrosoamino)-1-(3-pyridinyl)-1-butanone + formaldehyde in the cytosol. 4-[(hydroxymethyl)nitrosoamino]... to 4-(nitrosoamino)-1-(3... conversion, no gene assigned.
- 4-(nitrosoamino)-1-(3-pyridinyl)-1-butanone -> 4-hydroxy-1-(3-pyridinyl)-1-butanone + nitrogen in the cytosol. 4-(nitrosoamino)-1-(3... to 4-hydroxy-1-(3-pyridinyl)-1... conversion, no gene assigned.
- 4-hydroxy-1-(3-pyridinyl)-1-butanone + NADPH + O2 -> 3-succinoylpyridine + H+ + H2O + NADP+ in the cytosol. 4-hydroxy-1-(3-pyridinyl)-1-butanone hydroxylation, no gene assigned.
- 4-(n-nitrosomethylamino)-1-(3-pyridyl)-1-butanone + H+ + NADPH + O2 -> 4-hydroxy-4-(methylnitrosoamino)-1-(3-pyridinyl)-1-butanone + H2O + NADP+ in the cytosol. unspecific monooxygenase (4-(n-nitrosomethylamino)-1-(3-pyridyl)-1-butanone) (EC 1.14.14.1), encoded by CYP2D6 or CYP2E1 or CYP2A13 or CYP2A7 or CYP2A6.
- 4-hydroxy-4-(methylnitrosoamino)-1-(3-pyridinyl)-1-butanone -> 4-oxo-1-(3-pyridyl)-1-butanone + N-nitrosomethanamine in the cytosol. 4-hydroxy-4-(methylnitrosoamino... to 4-oxo-1-(3-pyridyl)-1-butanone conversion, no gene assigned.
- 4-oxo-1-(3-pyridyl)-1-butanone + H+ + NADPH + O2 -> 3-succinoylpyridine + H2O + NADP+ in the cytosol. 4-oxo-1-(3-pyridyl)-1-butanone hydroxylation, no gene assigned.
- 4-(n-nitrosomethylamino)-1-(3-pyridyl)-1-butanone + H+ + NADPH + O2 -> 4-(methylnitrosamino)-1-(1-oxido-3-pyridinyl)-1-butanone + H2O + NADP+ in the cytosol. 4-(n-nitrosomethylamino)-1-(3-pyridyl)-1-butanone hydroxylation, no gene assigned.
- 1-nitronaphthalene + 2 H+ + NADPH + O2 -> 1-nitronaphthalene-5,6-oxide + H2O + NADP+ in the cytosol. cytochrome P450 (1-nitronaphthalene) (EC 1.14.14.1), encoded by CYP3A43 or CYP3A5 or CYP2C18 or CYP1B1 or CYP2C9 or CYP2C8 or CYP1A1 or CYP3A4 or CYP3A7 or CYP2C19.
- 1-nitronaphthalene-5,6-oxide + H2O -> 1-nitro-5,6-dihydroxy-dihydronaphthalene in the cytosol. 1-nitronaphthalene-5,6-oxide hydrolase (EC 3.3.2.9), encoded by EPHX1.
- 1-nitronaphthalene + 2 H+ + NADPH + O2 -> 1-nitronaphthalene-7,8-oxide + H2O + NADP+ in the cytosol. cytochrome P450 (1-nitronaphthalene) (EC 1.14.14.1), encoded by CYP3A43 or CYP3A5 or CYP2C18 or CYP1B1 or CYP2C9 or CYP2C8 or CYP1A1 or CYP3A4 or CYP3A7 or CYP2C19.
- 1-nitronaphthalene + 3 H+ -> 1-nitrosonaphthalene + H2O in the cytosol. 1-nitronaphthalene to 1-nitrosonaphthalene conversion, no gene assigned.
- 1-nitrosonaphthalene + 2 H+ -> N-hydroxy-1-aminonaphthalene in the cytosol. 1-nitrosonaphthalene to N-hydroxy-1-aminonaphthalene conversion, no gene assigned.
- 2 H+ + N-hydroxy-1-aminonaphthalene -> 1-naphthylamine + H2O in the cytosol. N-hydroxy-1-aminonaphthalene to 1-naphthylamine conversion, no gene assigned.
- 1,1-dichloroethylene + H+ + NADPH + O2 -> 2,2-dichloroacetaldehyde + H2O + NADP+ in the cytosol. cytochrome P450 (1,1-dichloroethylene) (EC 1.14.14.1), encoded by CYP3A43 or CYP3A5 or CYP2C18 or CYP1B1 or CYP2C9 or CYP2C8 or CYP1A1 or CYP3A4 or CYP3A7 or CYP2C19.
- 2,2-dichloroacetaldehyde + H2O -> 2,2-dichloro-1,1-ethanediol in the cytosol. 2,2-dichloroacetaldehyde hydrolysis, no gene assigned.
- 1,1-dichloroethylene + H+ + NADPH + O2 -> 1,1-dichloroethylene epoxide + H2O + NADP+ in the cytosol. cytochrome P450 (1,1-dichloroethylene) (EC 1.14.14.1), encoded by CYP3A43 or CYP3A5 or CYP2C18 or CYP1B1 or CYP2C9 or CYP2C8 or CYP1A1 or CYP3A4 or CYP3A7 or CYP2C19.
- 1,1-dichloroethylene + H+ + NADPH + O2 -> chloroacetyl chloride + H2O + NADP+ in the cytosol. cytochrome P450 (1,1-dichloroethylene) (EC 1.14.14.1), encoded by CYP3A43 or CYP3A5 or CYP1B1 or CYP2C9 or CYP2C8 or CYP1A1 or CYP3A4 or CYP3A7 or CYP2C19.
- chloroacetyl chloride + H2O -> chloride + chloroacetic acid + 2 H+ in the cytosol. chloroacetyl chloride hydrolysis, no gene assigned.
- 1,2-dibromoethane + NADPH + O2 -> 2-bromoacetaldehyde + H2O + bromide + NADP+ in the cytosol. 1,2-dibromoethane,NADPH:oxygen oxidoreductase (RH-hydroxylating or -epoxidizing) (EC 1.14.14.1), encoded by CYP2E1.
- PAPS + PNP -> 4-nitrophenyl-sulfate + H+ + PAP in the cytosol. aryl sulfotransferase (PAPS) (EC 2.8.2.1), encoded by SULT1A1 or SULT1A2 or SULT1A4 or SULT1A3.
- debrisoquin + H+ + NADPH + O2 -> 4-hydroxy-debrisoquine + H2O + NADP+ in the cytosol. cytochrome P450 (debrisoquin) (EC 1.14.13.-), encoded by CYP2C9 or CYP2C19.
- H+ + NADPH + O2 + PNP -> 4-nitrocatechol + H2O + NADP+ in the cytosol. cytochrome P450 (PNP) (EC 1.14.13.-), encoded by CYP2E1 or CYP3A4. PMID 9348445.
- H+ + lauric acid + NADPH + O2 -> 12-hydroxydodecanoic acid + H2O + NADP+ in the cytosol. alkane 1-monooxygenase (lauric acid) (EC 1.14.15.3), encoded by CYP4A22 or CYP4A11.
- H+ + myristic acid + NADPH + O2 -> 14-hydroxytetradecanoic acid + H2O + NADP+ in the cytosol. alkane 1-monooxygenase (myristic acid) (EC 1.14.15.3), encoded by CYP4A22 or CYP4A11.
- H+ + NADPH + O2 + palmitate -> 16-hydroxyhexadecanoic acid + H2O + NADP+ in the cytosol. Hexadecanoic acid:fatty acid omega-hydroxylase (EC 1.14.15.3), encoded by CYP4A22 or CYP4A11 or CYP4V2. PMID 19661213.
- coumarin + H+ + NADPH + O2 -> H2O + NADP+ + umbelliferone in the cytosol. unspecific monooxygenase (coumarin) (EC 1.14.14.1), encoded by CYP2A13 or CYP2A7 or CYP2A6.
- antipyrine + H+ + NADPH + 0.5 O2 -> edaravone + methanol + NADP+ in the cytosol. cytochrome P450 (antipyrine) (EC 1.14.14.1), encoded by CYP2C18.
- H+ + NADPH + O2 + omeprazole -> 5-hydroxy-omeprazole + H2O + NADP+ in the cytosol. cytochrome P450 (omeprazole) (EC 1.14.13.-), encoded by CYP2C19.
- H+ + NADPH + O2 + paclitaxel -> 6-hydroxypaclitaxel + H2O + NADP+ in the cytosol. cytochrome P450 (paclitaxel) (EC 1.14.14.1), encoded by CYP2C8.
- H+ + NADPH + O2 + tolbutamide -> 4-hydroxy-tolbutamide + H2O + NADP+ in the cytosol. cytochrome P450 (tolbutamide) (EC 1.14.13.-), encoded by CYP2C9.
- H+ + NADPH + nifedipine + O2 -> H2O + hydroxy-nifedipine + NADP+ in the cytosol. cytochrome P450 (nifedipine) (EC 1.14.13.32), encoded by CYP3A4.
- ebastine + H+ + NADPH + O2 -> H2O + hydroxylated-ebastine + NADP+ in the endoplasmic reticulum. cytochrome P450 (ebastine) (EC 1.14.14.1), encoded by CYP4F12.
- H+ + limonene + NADPH + O2 -> (-)-trans-carveol + H2O + NADP+ in the cytosol. (R)-limonene 6-monooxygenase (limonene) (EC 1.14.14.53), encoded by CYP2C9 or CYP2C19.
- H+ + limonene + NADPH + O2 -> H2O + NADP+ + perillyl alcohol in the cytosol. cytochrome P450 (limonene) (EC 1.14.14.-), encoded by CYP2C9 or CYP2C19.
- (+)-alpha-pinene + H+ + NADPH + O2 -> alpha-pinene-oxide + H2O + NADP+ in the cytosol. cytochrome P450 ((+)-alpha-pinene) (EC 1.14.14.-), encoded by CYP2C9 or CYP2C19.
- 4-nitrophenyl-phosphate + H2O -> Pi + PNP in the extracellular. 4-nitrophenyl phosphate phosphohydrolase (EC 3.1.3.1, 3.1.3.2, 3.1.3.41), encoded by ACP3 or ACP5 or ACP2 or ACP4 or PXYLP1 or ALPL or ACP6 or ALPP or ALPG or ALPI. PMID 11797369, 1730777, 388794.
Boundary reactions, extracellular, leaves the system: lovastatin-hydroxyacid form; pitavastatin-M13.

Subsystem: Xenobiotics metabolism